A KEGG organism pathway
Organism: Candidatus Ornithobacterium hominis (Prokaryotes > Bacteria > Bacteroidota > Ornithobacterium)
Genes are placed on KEGG's reference pathway by orthology. The organism may not use every step.
Only part of this genome's gene assignments is listed here.

[Reaction sequence 1 (genes listed for only part of it)]
1. Oxaloacetate + Acetyl-CoA => Citrate. Citrate + CoA <=> Acetyl-CoA + H2O + Oxaloacetate (R00351, EC 2.3.3.1). Catalysed by citrate synthase: MSHRCOH1_07355.
2. Citrate => Isocitrate. Reaction R01325 then R01900 or R01324.
3. Isocitrate => 2-Oxoglutarate. Isocitrate + NADP+ <=> Oxalosuccinate + NADPH + H+ (R01899, EC 1.1.1.42). Catalysed by isocitrate dehydrogenase: MSHRCOH1_05400. Then: Oxalosuccinate <=> 2-Oxoglutarate + CO2 (R00268, EC 1.1.1.42). Catalysed by isocitrate dehydrogenase: MSHRCOH1_05400. Alternatively: Isocitrate + NADP+ <=> 2-Oxoglutarate + CO2 + NADPH + H+ (R00267, EC 1.1.1.42). Catalysed by isocitrate dehydrogenase: MSHRCOH1_05400.

[Further reactions]
3-Methyl-2-oxobutanoic acid <=> L-Valine. L-Valine + 2-Oxoglutarate <=> 3-Methyl-2-oxobutanoic acid + L-Glutamate (R01214, EC 2.6.1.42). Catalysed by branched-chain amino acid aminotransferase: MSHRCOH1_05175, MSHRCOH1_08505.
(S)-3-Methyl-2-oxopentanoic acid <=> L-Isoleucine. L-Isoleucine + 2-Oxoglutarate <=> (S)-3-Methyl-2-oxopentanoic acid + L-Glutamate (R02199, EC 2.6.1.42). Catalysed by branched-chain amino acid aminotransferase: MSHRCOH1_05175, MSHRCOH1_08505.
2-Oxoglutarate => Succinyl-CoA. 2 Reduced ferredoxin + Succinyl-CoA + CO2 + 2 H+ <=> 2 Oxidized ferredoxin + 2-Oxoglutarate + CoA (R01197, EC 1.2.7.11, 1.2.7.3). Catalysed by 2-oxoglutarate/2-oxoacid ferredoxin oxidoreductase subunit beta: MSHRCOH1_06360.
2-Oxoglutarate => Succinyl-CoA. 2-Oxoglutarate + CoA + NAD+ <=> Succinyl-CoA + CO2 + NADH + H+ (R08549, EC 1.2.1.105). Catalysed by dihydrolipoyl dehydrogenase: lpdA (MSHRCOH1_04170), lpdA (MSHRCOH1_04885).
2-Oxoadipate => Glutaryl-CoA. 2-Oxoadipate + CoA + NAD+ <=> Glutaryl-CoA + CO2 + NADH + H+ (R01933, EC 1.2.1.-). Catalysed by dihydrolipoyl dehydrogenase: lpdA.
Pyruvate => Acetyl-CoA. Pyruvate + CoA + NAD+ <=> Acetyl-CoA + CO2 + NADH + H+ (R00209, EC 1.2.1.104). Catalysed by pyruvate dehydrogenase E1 component subunit alpha: pdhA (MSHRCOH1_08025); pyruvate dehydrogenase E1 component subunit beta: acoB (MSHRCOH1_06260); dihydrolipoyl dehydrogenase: lpdA.
Pyruvate => Acetyl-CoA. 2 Reduced ferredoxin + Acetyl-CoA + CO2 + 2 H+ <=> 2 Oxidized ferredoxin + Pyruvate + CoA (R01196, EC 1.2.7.11). Catalysed by 2-oxoglutarate/2-oxoacid ferredoxin oxidoreductase subunit beta: MSHRCOH1_06360.
3-Methyl-2-oxobutanoic acid => 2-Methylpropanoyl-CoA. 3-Methyl-2-oxobutanoic acid + CoA + NAD+ <=> 2-Methylpropanoyl-CoA + CO2 + NADH + H+ (R01210, EC 1.2.1.25). Catalysed by dihydrolipoyl dehydrogenase: lpdA.
2-Oxobutanoate <=> (S)-2-Aminobutanoate. (S)-2-Aminobutanoate + 2-Oxoglutarate <=> 2-Oxobutanoate + L-Glutamate (R10991, EC 2.6.1.42). Catalysed by branched-chain amino acid aminotransferase: MSHRCOH1_05175, MSHRCOH1_08505.
(S)-3-Methyl-2-oxopentanoic acid => (S)-2-Methylbutanoyl-CoA. (S)-3-Methyl-2-oxopentanoic acid + CoA + NAD+ <=> (S)-2-Methylbutanoyl-CoA + CO2 + NADH + H+ (R03171, EC 1.2.1.25). Catalysed by dihydrolipoyl dehydrogenase: lpdA.
4-Methyl-2-oxopentanoate <=> L-Leucine. L-Leucine + 2-Oxoglutarate <=> 4-Methyl-2-oxopentanoate + L-Glutamate (R01090, EC 2.6.1.42). Catalysed by branched-chain amino acid aminotransferase: MSHRCOH1_05175, MSHRCOH1_08505.
4-Methyl-2-oxopentanoate => 3-Methylbutanoyl-CoA. 4-Methyl-2-oxopentanoate + CoA + NAD+ <=> 3-Methylbutanoyl-CoA + CO2 + NADH + H+ (R01651, EC 1.2.1.25). Catalysed by dihydrolipoyl dehydrogenase: lpdA.
Links 2-Oxo-5-methylthiopentanoic acid and Homomethionine. 2-Oxo-5-methylthiopentanoic acid + L-Amino acid <=> Homomethionine + 2-Oxo acid (R08622, EC 2.6.1.-). Catalysed by branched-chain amino acid aminotransferase: MSHRCOH1_05175, MSHRCOH1_08505.
Links 2-Oxo-6-methylthiohexanoic acid and Dihomomethionine. 2-Oxo-6-methylthiohexanoic acid + L-Amino acid <=> Dihomomethionine + 2-Oxo acid (R08626, EC 2.6.1.-). Catalysed by branched-chain amino acid aminotransferase: MSHRCOH1_05175, MSHRCOH1_08505.

The pathway described above: 2-Oxocarboxylic acid metabolism - Candidatus Ornithobacterium hominis
KEGG pathway ohm01210
Class: Pathway map

[Modules complete in this genome]
Citrate cycle, first carbon oxidation, oxaloacetate => 2-oxoglutarate (M00010)
Citrate cycle, second carbon oxidation, 2-oxoglutarate => oxaloacetate (M00011)
